One subsystem of AGORA 1.03 Escherichia coli SE11, a genome-scale metabolic model of Escherichia coli SE11: 4 reactions and 4 genes.

1. Carnityl-CoA dehydratse, EC 4.2.1.149
   L-Carnitinyl-CoA <-> crotonobetainyl-CoA + H2O  (cytosol)
   Genes: 6666666.59080.peg.158

2. 2,3-dihydroxybenzoate adenylate synthase, EC 2.7.7.58
   2,3-Dihydroxybenzoate + ATP + H+ -> (2,3-Dihydroxybenzoyl)adenylate + Diphosphate  (cytosol)
   Genes: 6666666.59080.peg.799

3. NADPH protein-disulfide oxidoreductase
   NADP+ + Protein dithiol <-> H+ + NADPH + Protein disulfide  (cytosol)
   Genes: 6666666.59080.peg.4673

4. Peptide-methionine thioredoxin-disulfide S-oxidoreductase
   H2O + Peptide-L-methionine + Oxidized thioredoxin <-> Peptide-L-methionine (R)-S-oxide + Reduced thioredoxin  (cytosol)
   Genes: 6666666.59080.peg.2120

Genes: 6666666.59080.peg.158, 6666666.59080.peg.799, 6666666.59080.peg.4673, 6666666.59080.peg.2120

Subsystem: Others